Transport, periplasmatic in Escherichia coli 101 1 (part 1 of 5)
Subsystem of AGORA2 Escherichia coli 101 1, a genome-scale metabolic model of Escherichia coli 101 1, version 2.01. It holds 1129 reactions.

1. 1,5-Diaminopentane diffusion extracellular to periplasm
   1,5-Diaminopentane [extracellular space] ⇌ 1,5-Diaminopentane [periplasm]

2. Lysine/Cadaverine antiporter, periplasmatic
   1,5-Diaminopentane [cytosol] + proton [periplasm] + L-lysine [periplasm] ⇌ 1,5-Diaminopentane [periplasm] + proton [cytosol] + L-lysine [cytosol]

3. L-lysine reversible transport via proton symport, periplasmatic
   proton [periplasm] + L-lysine [periplasm] ⇌ proton [cytosol] + L-lysine [cytosol]

4. L-lysine transport out via proton antiport (cytoplasm to extracellular), periplasmatic
   proton [periplasm] + L-lysine [cytosol] → proton [cytosol] + L-lysine [periplasm]

5. L-lysine diffusion extracellular to periplasm
   L-lysine [extracellular space] ⇌ L-lysine [periplasm]

6. L-lysine transport via ABC system, periplasmatic, EC 3.6.3.21
   ATP [cytosol] + Water [cytosol] + L-lysine [periplasm] → ADP [cytosol] + proton [cytosol] + L-lysine [cytosol] + hydrogenphosphate [cytosol]

7. 1,5-Diaminopentane (cadaverine) export, periplasmatic
   1,5-Diaminopentane [cytosol] → 1,5-Diaminopentane [periplasm]

8. 1-hydroxy S-ibuprofen-glucuronide diffusion extracellular to periplasm
   1-hydroxy S-ibuprofen-glucuronide [extracellular space] ⇌ 1-hydroxy S-ibuprofen-glucuronide [periplasm]

9. Glucuronate transport in via proton symport (in),1-hydroxy S-ibuprofen-glucuronide, periplasmatic
   1-hydroxy S-ibuprofen-glucuronide [periplasm] + proton [periplasm] → 1-hydroxy S-ibuprofen-glucuronide [cytosol] + proton [cytosol]

10. beta-glucuronidase reaction product export,1-hydroxy S-ibuprofen, periplasmatic
   1-hydroxy S-ibuprofen [cytosol] → 1-hydroxy S-ibuprofen [periplasm]

11. 1-hydroxy S-ibuprofen diffusion extracellular to periplasm
   1-hydroxy S-ibuprofen [extracellular space] ⇌ 1-hydroxy S-ibuprofen [periplasm]

12. 1-OH-midazolam-glucuronide diffusion extracellular to periplasm
   1-OH-midazolam-glucuronide [extracellular space] ⇌ 1-OH-midazolam-glucuronide [periplasm]

13. Glucuronate transport in via proton symport 1-OH-midazolam-glucuronide, periplasmatic
   1-OH-midazolam-glucuronide [periplasm] + proton [periplasm] → 1-OH-midazolam-glucuronide [cytosol] + proton [cytosol]

14. beta-glucuronidase reaction product export 1-OH-midazolam, periplasmatic
   1-OH-midazolam [cytosol] → 1-OH-midazolam [periplasm]

15. 1-OH-midazolam diffusion extracellular to periplasm
   1-OH-midazolam [extracellular space] ⇌ 1-OH-midazolam [periplasm]

16. meso-2,6-Diaminoheptanedioate diffusion extracellular to periplasm
   meso-2,6-Diaminoheptanedioate [extracellular space] ⇌ meso-2,6-Diaminoheptanedioate [periplasm]

17. meso-2,6-Diaminoheptanedioate transport via proton symport, reversible, periplasmatic
   meso-2,6-Diaminoheptanedioate [periplasm] + proton [periplasm] ⇌ meso-2,6-Diaminoheptanedioate [cytosol] + proton [cytosol]

18. 2-Dehydro-3-deoxy-D-gluconate diffusion extracellular to periplasm
   2-Dehydro-3-deoxy-D-gluconate [extracellular space] ⇌ 2-Dehydro-3-deoxy-D-gluconate [periplasm]

19. 2-dehydro-3-deoxy-D-gluconate transport via proton symport, reversible, periplasmatic
   2-Dehydro-3-deoxy-D-gluconate [periplasm] + proton [periplasm] ⇌ 2-Dehydro-3-deoxy-D-gluconate [cytosol] + proton [cytosol]

20. 2-hydroxy-atorvastatin-acyl-glucuronide diffusion extracellular to periplasm
   2-hydroxy-atorvastatin-acyl-glucuronide [extracellular space] ⇌ 2-hydroxy-atorvastatin-acyl-glucuronide [periplasm]

21. Glucuronate transport in via proton symport 2-hydroxy-atorvastatin-acyl-glucuronide, periplasmatic
   2-hydroxy-atorvastatin-acyl-glucuronide [periplasm] + proton [periplasm] → 2-hydroxy-atorvastatin-acyl-glucuronide [cytosol] + proton [cytosol]

22. beta-glucuronidase reaction product export 2-hydroxy-atorvastatin-acid / ortho-hydroxy-atorvastatin acid, periplasmatic
   2-hydroxy-atorvastatin-acid / ortho-hydroxy-atorvastatin acid [cytosol] → 2-hydroxy-atorvastatin-acid / ortho-hydroxy-atorvastatin acid [periplasm]

23. 2-hydroxy-atorvastatin-acid / ortho-hydroxy-atorvastatin acid diffusion extracellular to periplasm
   2-hydroxy-atorvastatin-acid / ortho-hydroxy-atorvastatin acid [extracellular space] ⇌ 2-hydroxy-atorvastatin-acid / ortho-hydroxy-atorvastatin acid [periplasm]

24. 2-hydroxy-atorvastatin-lactone-glucuronide diffusion extracellular to periplasm
   2-hydroxy-atorvastatin-lactone-glucuronide [extracellular space] ⇌ 2-hydroxy-atorvastatin-lactone-glucuronide [periplasm]

25. Glucuronate transport in via proton symport 2-hydroxy-atorvastatin-lactone-glucuronide, periplasmatic
   2-hydroxy-atorvastatin-lactone-glucuronide [periplasm] + proton [periplasm] → 2-hydroxy-atorvastatin-lactone-glucuronide [cytosol] + proton [cytosol]

26. beta-glucuronidase reaction product export 2-hydroxy-atorvastatin-lactone / ortho-hydroxy-atorvastatin lactone, periplasmatic
   2-hydroxy-atorvastatin-lactone / ortho-hydroxy-atorvastatin lactone [cytosol] → 2-hydroxy-atorvastatin-lactone / ortho-hydroxy-atorvastatin lactone [periplasm]

27. 2-hydroxy-atorvastatin-lactone / ortho-hydroxy-atorvastatin lactone diffusion extracellular to periplasm
   2-hydroxy-atorvastatin-lactone / ortho-hydroxy-atorvastatin lactone [extracellular space] ⇌ 2-hydroxy-atorvastatin-lactone / ortho-hydroxy-atorvastatin lactone [periplasm]

28. 2-hydroxy S-ibuprofen-glucuronide diffusion extracellular to periplasm
   2-hydroxy S-ibuprofen-glucuronide [extracellular space] ⇌ 2-hydroxy S-ibuprofen-glucuronide [periplasm]

29. Glucuronate transport in via proton symport (in),2-hydroxy S-ibuprofen-glucuronide, periplasmatic
   2-hydroxy S-ibuprofen-glucuronide [periplasm] + proton [periplasm] → 2-hydroxy S-ibuprofen-glucuronide [cytosol] + proton [cytosol]

30. beta-glucuronidase reaction product export,2-hydroxy-S-ibuprofen, periplasmatic
   2-hydroxy-S-ibuprofen [cytosol] → 2-hydroxy-S-ibuprofen [periplasm]

31. 2-hydroxy-S-ibuprofen diffusion extracellular to periplasm
   2-hydroxy-S-ibuprofen [extracellular space] ⇌ 2-hydroxy-S-ibuprofen [periplasm]

32. 2-Hydroxyphenylacetate diffusion extracellular to periplasm
   2-Hydroxyphenylacetate [extracellular space] ⇌ 2-Hydroxyphenylacetate [periplasm]

33. 2-Hydroxyphenylacetate transport in via proton symport reversible, periplasmatic
   2-Hydroxyphenylacetate [periplasm] + proton [periplasm] ⇌ 2-Hydroxyphenylacetate [cytosol] + proton [cytosol]

34. 2-Oxobutanoate diffusion extracellular to periplasm
   2-Oxobutanoate [extracellular space] ⇌ 2-Oxobutanoate [periplasm]

35. 2-Oxobutanoate transport via proton symport, reversible, periplasmatic
   2-Oxobutanoate [periplasm] + proton [periplasm] ⇌ 2-Oxobutanoate [cytosol] + proton [cytosol]

36. 2-Hydroxy Carbamazepine Glucuronide diffusion extracellular to periplasm
   2-Hydroxy Carbamazepine Glucuronide [extracellular space] ⇌ 2-Hydroxy Carbamazepine Glucuronide [periplasm]

37. Glucuronate transport in via proton symport 2-Hydroxy Carbamazepine Glucuronide, periplasmatic
   2-Hydroxy Carbamazepine Glucuronide [periplasm] + proton [periplasm] → 2-Hydroxy Carbamazepine Glucuronide [cytosol] + proton [cytosol]

38. beta-glucuronidase reaction product export 2-Hydroxycarbamazepine, periplasmatic
   2-Hydroxycarbamazepine [cytosol] → 2-Hydroxycarbamazepine [periplasm]

39. 2-Hydroxycarbamazepine diffusion extracellular to periplasm
   2-Hydroxycarbamazepine [extracellular space] ⇌ 2-Hydroxycarbamazepine [periplasm]

40. 2-Hydroxymetronidazole Glucuronide diffusion extracellular to periplasm
   2-Hydroxymetronidazole Glucuronide [extracellular space] ⇌ 2-Hydroxymetronidazole Glucuronide [periplasm]

41. Glucuronate transport in via proton symport 2-Hydroxymetronidazole Glucuronide, periplasmatic
   2-Hydroxymetronidazole Glucuronide [periplasm] + proton [periplasm] → 2-Hydroxymetronidazole Glucuronide [cytosol] + proton [cytosol]

42. beta-glucuronidase reaction product export 2-Hydroxymetronidazole, periplasmatic
   2-Hydroxymetronidazole [cytosol] → 2-Hydroxymetronidazole [periplasm]

43. 2-Hydroxymetronidazole diffusion extracellular to periplasm
   2-Hydroxymetronidazole [extracellular space] ⇌ 2-Hydroxymetronidazole [periplasm]

44. 3-hydroxy S-ibuprofen-glucuronide diffusion extracellular to periplasm
   3-hydroxy S-ibuprofen-glucuronide [extracellular space] ⇌ 3-hydroxy S-ibuprofen-glucuronide [periplasm]

45. Glucuronate transport in via proton symport (in),3-hydroxy S-ibuprofen-glucuronide, periplasmatic
   3-hydroxy S-ibuprofen-glucuronide [periplasm] + proton [periplasm] → 3-hydroxy S-ibuprofen-glucuronide [cytosol] + proton [cytosol]

46. beta-glucuronidase reaction product export,3-hydroxy S-ibuprofen, periplasmatic
   3-hydroxy S-ibuprofen [cytosol] → 3-hydroxy S-ibuprofen [periplasm]

47. 3-hydroxy S-ibuprofen diffusion extracellular to periplasm
   3-hydroxy S-ibuprofen [extracellular space] ⇌ 3-hydroxy S-ibuprofen [periplasm]

48. beta-glucuronidase reaction product export 3-methoxy-acetaminophen, periplasmatic
   3-methoxy-acetaminophen [cytosol] → 3-methoxy-acetaminophen [periplasm]

49. 3-methoxy-acetaminophen diffusion extracellular to periplasm
   3-methoxy-acetaminophen [extracellular space] ⇌ 3-methoxy-acetaminophen [periplasm]

50. 3-Hydroxy Carbamazepine Glucuronide diffusion extracellular to periplasm
   3-Hydroxy Carbamazepine Glucuronide [extracellular space] ⇌ 3-Hydroxy Carbamazepine Glucuronide [periplasm]

51. Glucuronate transport in via proton symport 3-Hydroxy Carbamazepine Glucuronide, periplasmatic
   3-Hydroxy Carbamazepine Glucuronide [periplasm] + proton [periplasm] → 3-Hydroxy Carbamazepine Glucuronide [cytosol] + proton [cytosol]

52. beta-glucuronidase reaction product export 3-Hydroxycarbamazepine, periplasmatic
   3-Hydroxycarbamazepine [cytosol] → 3-Hydroxycarbamazepine [periplasm]

53. 3-Hydroxycarbamazepine diffusion extracellular to periplasm
   3-Hydroxycarbamazepine [extracellular space] ⇌ 3-Hydroxycarbamazepine [periplasm]

54. 3-Hydroxydesloratadine Glucuronide diffusion extracellular to periplasm
   3-Hydroxydesloratadine Glucuronide [extracellular space] ⇌ 3-Hydroxydesloratadine Glucuronide [periplasm]

55. Glucuronate transport in via proton symport 3-Hydroxydesloratadine Glucuronide, periplasmatic
   3-Hydroxydesloratadine Glucuronide [periplasm] + proton [periplasm] → 3-Hydroxydesloratadine Glucuronide [cytosol] + proton [cytosol]

56. beta-glucuronidase reaction product export 3-Hydroxydesloratadine, periplasmatic
   3-Hydroxydesloratadine [cytosol] → 3-Hydroxydesloratadine [periplasm]

57. 3-Hydroxydesloratadine diffusion extracellular to periplasm
   3-Hydroxydesloratadine [extracellular space] ⇌ 3-Hydroxydesloratadine [periplasm]

58. 3-Hydroxy N-Desethylamiodarone Glucuronide (3-Hydroxy_MDEA_Glc) (M15) diffusion extracellular to periplasm
   3-Hydroxy N-Desethylamiodarone Glucuronide (3-Hydroxy_MDEA_Glc) (M15) [extracellular space] ⇌ 3-Hydroxy N-Desethylamiodarone Glucuronide (3-Hydroxy_MDEA_Glc) (M15) [periplasm]

59. Glucuronate transport in via proton symport 3-Hydroxy N-Desethylamiodarone Glucuronide (3-Hydroxy_MDEA_Glc) (M15), periplasmatic
   3-Hydroxy N-Desethylamiodarone Glucuronide (3-Hydroxy_MDEA_Glc) (M15) [periplasm] + proton [periplasm] → 3-Hydroxy N-Desethylamiodarone Glucuronide (3-Hydroxy_MDEA_Glc) (M15) [cytosol] + proton [cytosol]

60. beta-glucuronidase reaction product export 3-Hydroxy N-Desethylamiodarone (3-Hydroxy_MDEA) (M8), periplasmatic
   3-Hydroxy N-Desethylamiodarone (3-Hydroxy_MDEA) (M8) [cytosol] → 3-Hydroxy N-Desethylamiodarone (3-Hydroxy_MDEA) (M8) [periplasm]

61. 3-Hydroxy N-Desethylamiodarone (3-Hydroxy_MDEA) (M8) diffusion extracellular to periplasm
   3-Hydroxy N-Desethylamiodarone (3-Hydroxy_MDEA) (M8) [extracellular space] ⇌ 3-Hydroxy N-Desethylamiodarone (3-Hydroxy_MDEA) (M8) [periplasm]

62. 3-Hydroxymorphinan O-Glucuronide diffusion extracellular to periplasm
   3-Hydroxymorphinan O-Glucuronide [extracellular space] ⇌ 3-Hydroxymorphinan O-Glucuronide [periplasm]

63. Glucuronate transport in via proton symport 3-Hydroxymorphinan O-Glucuronide, periplasmatic
   3-Hydroxymorphinan O-Glucuronide [periplasm] + proton [periplasm] → 3-Hydroxymorphinan O-Glucuronide [cytosol] + proton [cytosol]

64. beta-glucuronidase reaction product export 3-Hydroxymorphinan, periplasmatic
   3-Hydroxymorphinan [cytosol] → 3-Hydroxymorphinan [periplasm]

65. 3-Hydroxymorphinan diffusion extracellular to periplasm
   3-Hydroxymorphinan [extracellular space] ⇌ 3-Hydroxymorphinan [periplasm]

66. 4-Aminobutanoate diffusion extracellular to periplasm
   4-Aminobutanoate [extracellular space] ⇌ 4-Aminobutanoate [periplasm]

67. 4-aminobutyrate reversible transport in via proton symport, irreversible, periplasmatic
   4-Aminobutanoate [periplasm] + proton [periplasm] → 4-Aminobutanoate [cytosol] + proton [cytosol]

68. 4-aminobutyrate/glutamate antiport, periplasmatic
   4-Aminobutanoate [cytosol] + L-glutamate [periplasm] ⇌ 4-Aminobutanoate [periplasm] + L-glutamate [cytosol]

69. 4-Aminobenzoate diffusion extracellular to periplasm
   4-Aminobenzoate [extracellular space] ⇌ 4-Aminobenzoate [periplasm]

70. 4-aminobenzoic acid transport via proton symport, periplasmatic
   4-Aminobenzoate [periplasm] + proton [periplasm] → 4-Aminobenzoate [cytosol] + proton [cytosol]

71. 4-Dehydroxytempol 1-O-Glucuronide diffusion extracellular to periplasm
   4-Dehydroxytempol 1-O-Glucuronide [extracellular space] ⇌ 4-Dehydroxytempol 1-O-Glucuronide [periplasm]

72. Glucuronate transport in via proton symport 4-Dehydroxytempol 1-O-Glucuronide, periplasmatic
   4-Dehydroxytempol 1-O-Glucuronide [periplasm] + proton [periplasm] → 4-Dehydroxytempol 1-O-Glucuronide [cytosol] + proton [cytosol]

73. beta-glucuronidase reaction product export 4-Dehydroxytempol, periplasmatic
   4-Dehydroxytempol [cytosol] → 4-Dehydroxytempol [periplasm]

74. 4-Dehydroxytempol diffusion extracellular to periplasm
   4-Dehydroxytempol [extracellular space] ⇌ 4-Dehydroxytempol [periplasm]

75. 4-OH-midazolam-glucuronide diffusion extracellular to periplasm
   4-OH-midazolam-glucuronide [extracellular space] ⇌ 4-OH-midazolam-glucuronide [periplasm]

76. Glucuronate transport in via proton symport 4-OH-midazolam-glucuronide, periplasmatic
   4-OH-midazolam-glucuronide [periplasm] + proton [periplasm] → 4-OH-midazolam-glucuronide [cytosol] + proton [cytosol]

77. beta-glucuronidase reaction product export 4-OH-midazolam, periplasmatic
   4-OH-midazolam [cytosol] → 4-OH-midazolam [periplasm]

78. 4-OH-midazolam diffusion extracellular to periplasm
   4-OH-midazolam [extracellular space] ⇌ 4-OH-midazolam [periplasm]

79. 4-Hydroxydiclofenac Glucuronide diffusion extracellular to periplasm
   4-Hydroxydiclofenac Glucuronide [extracellular space] ⇌ 4-Hydroxydiclofenac Glucuronide [periplasm]

80. Glucuronate transport in via proton symport 4-Hydroxydiclofenac Glucuronide, periplasmatic
   4-Hydroxydiclofenac Glucuronide [periplasm] + proton [periplasm] → 4-Hydroxydiclofenac Glucuronide [cytosol] + proton [cytosol]

81. beta-glucuronidase reaction product export 4-Hydroxydiclofenac, periplasmatic
   4-Hydroxydiclofenac [cytosol] → 4-Hydroxydiclofenac [periplasm]

82. 4-Hydroxydiclofenac diffusion extracellular to periplasm
   4-Hydroxydiclofenac [extracellular space] ⇌ 4-Hydroxydiclofenac [periplasm]

83. 4-Hydroxybenzyl Ketoprofen Glucuronide diffusion extracellular to periplasm
   4-Hydroxybenzyl Ketoprofen Glucuronide [extracellular space] ⇌ 4-Hydroxybenzyl Ketoprofen Glucuronide [periplasm]

84. Glucuronate transport in via proton symport 4-Hydroxybenzyl Ketoprofen Glucuronide, periplasmatic
   4-Hydroxybenzyl Ketoprofen Glucuronide [periplasm] + proton [periplasm] → 4-Hydroxybenzyl Ketoprofen Glucuronide [cytosol] + proton [cytosol]

85. beta-glucuronidase reaction product export 4-Hydroxybenzyl Ketoprofen, periplasmatic
   4-Hydroxybenzyl Ketoprofen [cytosol] → 4-Hydroxybenzyl Ketoprofen [periplasm]

86. 4-Hydroxybenzyl Ketoprofen diffusion extracellular to periplasm
   4-Hydroxybenzyl Ketoprofen [extracellular space] ⇌ 4-Hydroxybenzyl Ketoprofen [periplasm]

87. 4-Hydroxy Levamisole Glucuronide diffusion extracellular to periplasm
   4-Hydroxy Levamisole Glucuronide [extracellular space] ⇌ 4-Hydroxy Levamisole Glucuronide [periplasm]

88. Glucuronate transport in via proton symport 4-Hydroxy Levamisole Glucuronide, periplasmatic
   4-Hydroxy Levamisole Glucuronide [periplasm] + proton [periplasm] → 4-Hydroxy Levamisole Glucuronide [cytosol] + proton [cytosol]

89. beta-glucuronidase reaction product export 4-Hydroxy Levamisole (M1), periplasmatic
   4-Hydroxy Levamisole (M1) [cytosol] → 4-Hydroxy Levamisole (M1) [periplasm]

90. 4-Hydroxy Levamisole (M1) diffusion extracellular to periplasm
   4-Hydroxy Levamisole (M1) [extracellular space] ⇌ 4-Hydroxy Levamisole (M1) [periplasm]

91. 4-Hydroxymethamphetamine Glucuronide diffusion extracellular to periplasm
   4-Hydroxymethamphetamine Glucuronide [extracellular space] ⇌ 4-Hydroxymethamphetamine Glucuronide [periplasm]

92. Glucuronate transport in via proton symport 4-Hydroxymethamphetamine Glucuronide, periplasmatic
   4-Hydroxymethamphetamine Glucuronide [periplasm] + proton [periplasm] → 4-Hydroxymethamphetamine Glucuronide [cytosol] + proton [cytosol]

93. beta-glucuronidase reaction product export 4-Hydroxymethamphetamine, periplasmatic
   4-Hydroxymethamphetamine [cytosol] → 4-Hydroxymethamphetamine [periplasm]

94. 4-Hydroxymethamphetamine diffusion extracellular to periplasm
   4-Hydroxymethamphetamine [extracellular space] ⇌ 4-Hydroxymethamphetamine [periplasm]

95. 4-Hydroxypropranolol Glucuronide diffusion extracellular to periplasm
   4-Hydroxypropranolol Glucuronide [extracellular space] ⇌ 4-Hydroxypropranolol Glucuronide [periplasm]

96. Glucuronate transport in via proton symport 4-Hydroxypropranolol Glucuronide, periplasmatic
   4-Hydroxypropranolol Glucuronide [periplasm] + proton [periplasm] → 4-Hydroxypropranolol Glucuronide [cytosol] + proton [cytosol]

97. beta-glucuronidase reaction product export 4-Hydroxypropanolol, periplasmatic
   4-Hydroxypropanolol [cytosol] → 4-Hydroxypropanolol [periplasm]

98. 4-Hydroxypropanolol diffusion extracellular to periplasm
   4-Hydroxypropanolol [extracellular space] ⇌ 4-Hydroxypropanolol [periplasm]

99. 4-Hydroxy Triazolam Glucuronide diffusion extracellular to periplasm
   4-Hydroxy Triazolam Glucuronide [extracellular space] ⇌ 4-Hydroxy Triazolam Glucuronide [periplasm]

100. Glucuronate transport in via proton symport 4-Hydroxy Triazolam Glucuronide, periplasmatic
   4-Hydroxy Triazolam Glucuronide [periplasm] + proton [periplasm] → 4-Hydroxy Triazolam Glucuronide [cytosol] + proton [cytosol]

101. beta-glucuronidase reaction product export 4-Hydroxytriazolam, periplasmatic
   4-Hydroxytriazolam [cytosol] → 4-Hydroxytriazolam [periplasm]

102. 4-Hydroxytriazolam diffusion extracellular to periplasm
   4-Hydroxytriazolam [extracellular space] ⇌ 4-Hydroxytriazolam [periplasm]

103. 4-Hydroxyvoriconazole Glucuronide diffusion extracellular to periplasm
   4-Hydroxyvoriconazole Glucuronide [extracellular space] ⇌ 4-Hydroxyvoriconazole Glucuronide [periplasm]

104. Glucuronate transport in via proton symport 4-Hydroxyvoriconazole Glucuronide, periplasmatic
   4-Hydroxyvoriconazole Glucuronide [periplasm] + proton [periplasm] → 4-Hydroxyvoriconazole Glucuronide [cytosol] + proton [cytosol]

105. beta-glucuronidase reaction product export 4-Hydroxyvoriconazole, periplasmatic
   4-Hydroxyvoriconazole [cytosol] → 4-Hydroxyvoriconazole [periplasm]

106. 4-Hydroxyvoriconazole diffusion extracellular to periplasm
   4-Hydroxyvoriconazole [extracellular space] ⇌ 4-Hydroxyvoriconazole [periplasm]

107. 5-aminosalicylic acid (Mesalamine) diffusion extracellular to periplasm
   5-Aminosalicylic Acid (Mesalamine) [extracellular space] ⇌ 5-Aminosalicylic Acid (Mesalamine) [periplasm]

108. 5-aminosalicylic acid permease, periplasmatic
   5-Aminosalicylic Acid (Mesalamine) [periplasm] ⇌ 5-Aminosalicylic Acid (Mesalamine) [cytosol]

109. 5-Fluorouracil diffusion extracellular to periplasm
   5-Fluorouracil [extracellular space] ⇌ 5-Fluorouracil [periplasm]

110. 5-Fluorouracil transport via Faciliated Diffusion, periplasmatic
   5-Fluorouracil [periplasm] ⇌ 5-Fluorouracil [cytosol]

111. 5-Methyltetrahydrofolate diffusion extracellular to periplasm
   5-Methyltetrahydrofolate [extracellular space] ⇌ 5-Methyltetrahydrofolate [periplasm]

112. 5-hydroxy-fluvastatin-glucuronide diffusion extracellular to periplasm
   5-hydroxy-fluvastatin-glucuronide [extracellular space] ⇌ 5-hydroxy-fluvastatin-glucuronide [periplasm]

113. Glucuronate transport in via proton symport 5-hydroxy-fluvastatin-glucuronide, periplasmatic
   5-hydroxy-fluvastatin-glucuronide [periplasm] + proton [periplasm] → 5-hydroxy-fluvastatin-glucuronide [cytosol] + proton [cytosol]

114. beta-glucuronidase reaction product export 5-hydroxy-fluvastatin, periplasmatic
   5-hydroxy-fluvastatin [cytosol] → 5-hydroxy-fluvastatin [periplasm]

115. 5-hydroxy-fluvastatin diffusion extracellular to periplasm
   5-hydroxy-fluvastatin [extracellular space] ⇌ 5-hydroxy-fluvastatin [periplasm]

116. 5-Hydroxy-Sulfapyridine-O-Glucuronide diffusion extracellular to periplasm
   5-Hydroxy-Sulfapyridine-O-Glucuronide [extracellular space] ⇌ 5-Hydroxy-Sulfapyridine-O-Glucuronide [periplasm]

117. Glucuronate transport in via proton symport 5-Hydroxy-Sulfapyridine-O-Glucuronide, periplasmatic
   5-Hydroxy-Sulfapyridine-O-Glucuronide [periplasm] + proton [periplasm] → 5-Hydroxy-Sulfapyridine-O-Glucuronide [cytosol] + proton [cytosol]

118. beta-glucuronidase reaction product export 5-Hydroxy-Sulfapyridine, periplasmatic
   5-Hydroxy-Sulfapyridine [cytosol] → 5-Hydroxy-Sulfapyridine [periplasm]

119. 5-Hydroxy-Sulfapyridine diffusion extracellular to periplasm
   5-Hydroxy-Sulfapyridine [extracellular space] ⇌ 5-Hydroxy-Sulfapyridine [periplasm]

120. 6-beta-OH-gliclazide-glucuronide diffusion extracellular to periplasm
   6-beta-OH-gliclazide-glucuronide [extracellular space] ⇌ 6-beta-OH-gliclazide-glucuronide [periplasm]

121. Glucuronate transport in via proton symport 6-beta-OH-gliclazide-glucuronide, periplasmatic
   6-beta-OH-gliclazide-glucuronide [periplasm] + proton [periplasm] → 6-beta-OH-gliclazide-glucuronide [cytosol] + proton [cytosol]

122. beta-glucuronidase reaction product export 6-beta-OH-gliclazide, periplasmatic
   6-beta-OH-gliclazide [cytosol] → 6-beta-OH-gliclazide [periplasm]

123. 6-beta-OH-gliclazide diffusion extracellular to periplasm
   6-beta-OH-gliclazide [extracellular space] ⇌ 6-beta-OH-gliclazide [periplasm]

124. 6-hydroxy-fluvastatin-glucuronide diffusion extracellular to periplasm
   6-hydroxy-fluvastatin-glucuronide [extracellular space] ⇌ 6-hydroxy-fluvastatin-glucuronide [periplasm]

125. Glucuronate transport in via proton symport 6-hydroxy-fluvastatin-glucuronide, periplasmatic
   6-hydroxy-fluvastatin-glucuronide [periplasm] + proton [periplasm] → 6-hydroxy-fluvastatin-glucuronide [cytosol] + proton [cytosol]

126. beta-glucuronidase reaction product export 6-hydroxy-fluvastatin, periplasmatic
   6-hydroxy-fluvastatin [cytosol] → 6-hydroxy-fluvastatin [periplasm]

127. 6-hydroxy-fluvastatin diffusion extracellular to periplasm
   6-hydroxy-fluvastatin [extracellular space] ⇌ 6-hydroxy-fluvastatin [periplasm]

128. 7-Aminoclonazepam diffusion extracellular to periplasm
   7-Aminoclonazepam [extracellular space] ⇌ 7-Aminoclonazepam [periplasm]

129. 7-beta-OH-gliclazide-glucuronide diffusion extracellular to periplasm
   7-beta-OH-gliclazide-glucuronide [extracellular space] ⇌ 7-beta-OH-gliclazide-glucuronide [periplasm]

130. Glucuronate transport in via proton symport (in),7-beta-OH-gliclazide-glucuronide, periplasmatic
   7-beta-OH-gliclazide-glucuronide [periplasm] + proton [periplasm] → 7-beta-OH-gliclazide-glucuronide [cytosol] + proton [cytosol]

131. beta-glucuronidase reaction product export,7-beta-OH-gliclazide, periplasmatic
   7-beta-OH-gliclazide [cytosol] → 7-beta-OH-gliclazide [periplasm]

132. 7-beta-OH-gliclazide diffusion extracellular to periplasm
   7-beta-OH-gliclazide [extracellular space] ⇌ 7-beta-OH-gliclazide [periplasm]

133. 7-Dehydrochenodeoxycholate diffusion extracellular to periplasm
   7-Dehydrochenodeoxycholate [extracellular space] ⇌ 7-Dehydrochenodeoxycholate [periplasm]

134. 3alpha,12alpha-Dihydroxy-7-oxo-5beta-cholanate diffusion extracellular to periplasm
   3alpha,12alpha-Dihydroxy-7-oxo-5beta-cholanate [extracellular space] ⇌ 3alpha,12alpha-Dihydroxy-7-oxo-5beta-cholanate [periplasm]

135. Bile acid transport, 7-Dehydrocholate, periplasmatic
   3alpha,12alpha-Dihydroxy-7-oxo-5beta-cholanate [periplasm] + proton [periplasm] ⇌ 3alpha,12alpha-Dihydroxy-7-oxo-5beta-cholanate [cytosol] + proton [cytosol]

136. 7-hydroxy-Efavirenz Glucuronide diffusion extracellular to periplasm
   7-hydroxy-Efavirenz Glucuronide [extracellular space] ⇌ 7-hydroxy-Efavirenz Glucuronide [periplasm]

137. Glucuronate transport in via proton symport 7-hydroxy-Efavirenz Glucuronide, periplasmatic
   7-hydroxy-Efavirenz Glucuronide [periplasm] + proton [periplasm] → 7-hydroxy-Efavirenz Glucuronide [cytosol] + proton [cytosol]

138. beta-glucuronidase reaction product export 7-hydroxy-Efavirenz, periplasmatic
   7-hydroxy-Efavirenz [cytosol] → 7-hydroxy-Efavirenz [periplasm]

139. 7-hydroxy-Efavirenz diffusion extracellular to periplasm
   7-hydroxy-Efavirenz [extracellular space] ⇌ 7-hydroxy-Efavirenz [periplasm]

140. 8,14-Dihydroxyefavirenz Glucuronide diffusion extracellular to periplasm
   8,14-Dihydroxyefavirenz Glucuronide [extracellular space] ⇌ 8,14-Dihydroxyefavirenz Glucuronide [periplasm]

141. Glucuronate transport in via proton symport 8 14-Dihydroxyefavirenz Glucuronide, periplasmatic
   8,14-Dihydroxyefavirenz Glucuronide [periplasm] + proton [periplasm] → 8,14-Dihydroxyefavirenz Glucuronide [cytosol] + proton [cytosol]

142. beta-glucuronidase reaction product export 8 14-Dihydroxyefavirenz, periplasmatic
   8,14-Dihydroxyefavirenz [cytosol] → 8,14-Dihydroxyefavirenz [periplasm]

143. 8,14-Dihydroxyefavirenz diffusion extracellular to periplasm
   8,14-Dihydroxyefavirenz [extracellular space] ⇌ 8,14-Dihydroxyefavirenz [periplasm]

144. 8-hydroxy-Efavirenz Glucuronide diffusion extracellular to periplasm
   8-hydroxy-Efavirenz Glucuronide [extracellular space] ⇌ 8-hydroxy-Efavirenz Glucuronide [periplasm]

145. Glucuronate transport in via proton symport 8-hydroxy-Efavirenz Glucuronide, periplasmatic
   8-hydroxy-Efavirenz Glucuronide [periplasm] + proton [periplasm] → 8-hydroxy-Efavirenz Glucuronide [cytosol] + proton [cytosol]

146. beta-glucuronidase reaction product export 8-hydroxy-Efavirenz, periplasmatic
   8-hydroxy-Efavirenz [cytosol] → 8-hydroxy-Efavirenz [periplasm]

147. 8-hydroxy-Efavirenz diffusion extracellular to periplasm
   8-hydroxy-Efavirenz [extracellular space] ⇌ 8-hydroxy-Efavirenz [periplasm]

148. N-Acetyl-5-Aminosalicylic Acid permease, periplasmatic
   N-Acetyl-5-Aminosalicylic Acid [cytosol] ⇌ N-Acetyl-5-Aminosalicylic Acid [periplasm]

149. N-Acetyl-5-Aminosalicylic Acid diffusion extracellular to periplasm
   N-Acetyl-5-Aminosalicylic Acid [extracellular space] ⇌ N-Acetyl-5-Aminosalicylic Acid [periplasm]

150. acetoacetate diffusion extracellular to periplasm
   Acetoacetate [extracellular space] ⇌ Acetoacetate [periplasm]

151. Acetoacetate Transport via Proton Symport, periplasmatic
   Acetoacetate [periplasm] + proton [periplasm] ⇌ Acetoacetate [cytosol] + proton [cytosol]

152. acetaldehyde diffusion extracellular to periplasm
   Acetaldehyde [extracellular space] ⇌ Acetaldehyde [periplasm]

153. Acetaldehyde Reversible Transport, periplasmatic
   Acetaldehyde [periplasm] ⇌ Acetaldehyde [cytosol]

154. N-acetyl-D-glucosamine diffusion extracellular to periplasm
   N-acetyl-D-glucosamine [extracellular space] ⇌ N-acetyl-D-glucosamine [periplasm]

155. N-Acetyl-D-glucosamine transport via PEP:Pyr PTS, periplasmatic
   N-acetyl-D-glucosamine [periplasm] + Phosphoenolpyruvate [cytosol] → N-acetyl-D-glucosamine 6-phosphate(2-) [cytosol] + Pyruvate [cytosol]

156. N-Acetylisoniazid permease, periplasmatic
   N-Acetylisoniazid [cytosol] ⇌ N-Acetylisoniazid [periplasm]

157. N-Acetylisoniazid diffusion extracellular to periplasm
   N-Acetylisoniazid [extracellular space] ⇌ N-Acetylisoniazid [periplasm]

158. Acetaminophen glucuronide diffusion extracellular to periplasm
   Acetaminophen glucuronide [extracellular space] ⇌ Acetaminophen glucuronide [periplasm]

159. Glucuronate transport in via proton symport Acetaminophen glucuronide, periplasmatic
   Acetaminophen glucuronide [periplasm] + proton [periplasm] → Acetaminophen glucuronide [cytosol] + proton [cytosol]

160. Acetaminophen Glucuronide diffusion extracellular to periplasm
   Acetaminophen Glucuronide [extracellular space] ⇌ Acetaminophen Glucuronide [periplasm]

161. Glucuronate transport in via proton symport Acetaminophen Glucuronide, periplasmatic
   Acetaminophen Glucuronide [periplasm] + proton [periplasm] → Acetaminophen Glucuronide [cytosol] + proton [cytosol]

162. beta-glucuronidase reaction product export Acetaminophen, periplasmatic
   acetaminophen/ paracetamol [cytosol] → acetaminophen/ paracetamol [periplasm]

163. acetaminophen/ paracetamol diffusion extracellular to periplasm
   acetaminophen/ paracetamol [extracellular space] ⇌ acetaminophen/ paracetamol [periplasm]

164. Acetyl 4-Aminobenzoylglycine Glucuronide diffusion extracellular to periplasm
   Acetyl 4-Aminobenzoylglycine Glucuronide [extracellular space] ⇌ Acetyl 4-Aminobenzoylglycine Glucuronide [periplasm]

165. Glucuronate transport in via proton symport Acetyl 4-Aminobenzoylglycine Glucuronide, periplasmatic
   Acetyl 4-Aminobenzoylglycine Glucuronide [periplasm] + proton [periplasm] → Acetyl 4-Aminobenzoylglycine Glucuronide [cytosol] + proton [cytosol]

166. beta-glucuronidase reaction product export Acetyl 4-Aminobenzoylglycine, periplasmatic
   Acetyl 4-Aminobenzoylglycine [cytosol] → Acetyl 4-Aminobenzoylglycine [periplasm]

167. Acetyl 4-Aminobenzoylglycine diffusion extracellular to periplasm
   Acetyl 4-Aminobenzoylglycine [extracellular space] ⇌ Acetyl 4-Aminobenzoylglycine [periplasm]

168. acetate diffusion extracellular to periplasm
   Acetate [extracellular space] ⇌ Acetate [periplasm]

169. acetate transporter, periplasmatic
   Acetate [periplasm] ⇌ Acetate [cytosol]

170. Adenosine diffusion extracellular to periplasm
   Adenosine [extracellular space] ⇌ Adenosine [periplasm]

171. Adenosine Transport Cnt3, periplasmatic
   Adenosine [periplasm] + proton [periplasm] ⇌ Adenosine [cytosol] + proton [cytosol]

172. Adenosylcobalamin diffusion extracellular to periplasm
   Adenosylcobalamin [extracellular space] ⇌ Adenosylcobalamin [periplasm]

173. Adenosylcobalamin transport via ABC system, periplasmatic
   Adenosylcobalamin [periplasm] + ATP [cytosol] + Water [cytosol] → Adenosylcobalamin [cytosol] + ADP [cytosol] + proton [cytosol] + hydrogenphosphate [cytosol]

174. Release of B12 by SIMPle Diffusion, periplasmatic
   Adenosylcobalamin [cytosol] → Adenosylcobalamin [periplasm]

175. L-alanyl-L-aspartate diffusion extracellular to periplasm
   L-alanyl-L-aspartate [extracellular space] ⇌ L-alanyl-L-aspartate [periplasm]

176. L-alanyl-L-aspartate transport via ABC system, periplasmatic
   L-alanyl-L-aspartate [periplasm] + ATP [cytosol] + Water [cytosol] → ADP [cytosol] + L-alanyl-L-aspartate [cytosol] + proton [cytosol] + hydrogenphosphate [cytosol]

177. L-alanyl-L-glutamine diffusion extracellular to periplasm
   L-alanyl-L-glutamine [extracellular space] ⇌ L-alanyl-L-glutamine [periplasm]

178. L-alanyl-L-glutamine transport via ABC system, periplasmatic
   L-alanyl-L-glutamine [periplasm] + ATP [cytosol] + Water [cytosol] → ADP [cytosol] + L-alanyl-L-glutamine [cytosol] + proton [cytosol] + hydrogenphosphate [cytosol]

179. L-alanyl-L-glutamate diffusion extracellular to periplasm
   L-alanyl-L-glutamate [extracellular space] ⇌ L-alanyl-L-glutamate [periplasm]

180. L-alanyl-L-glutamate transport via ABC system, periplasmatic
   L-alanyl-L-glutamate [periplasm] + ATP [cytosol] + Water [cytosol] → ADP [cytosol] + L-alanyl-L-glutamate [cytosol] + proton [cytosol] + hydrogenphosphate [cytosol]

181. L-alanylglycine diffusion extracellular to periplasm
   L-alanylglycine [extracellular space] ⇌ L-alanylglycine [periplasm]

182. L-alanylglycine transport via ABC system, periplasmatic
   L-alanylglycine [periplasm] + ATP [cytosol] + Water [cytosol] → ADP [cytosol] + L-alanylglycine [cytosol] + proton [cytosol] + hydrogenphosphate [cytosol]

183. L-alanyl-L-histidine diffusion extracellular to periplasm
   L-alanyl-L-histidine [extracellular space] ⇌ L-alanyl-L-histidine [periplasm]

184. L-alanyl-L-histidine transport via ABC system, periplasmatic
   L-alanyl-L-histidine [periplasm] + ATP [cytosol] + Water [cytosol] → ADP [cytosol] + L-alanyl-L-histidine [cytosol] + proton [cytosol] + hydrogenphosphate [cytosol]

185. L-alanyl-L-leucine diffusion extracellular to periplasm
   L-alanyl-L-leucine [extracellular space] ⇌ L-alanyl-L-leucine [periplasm]

186. L-alanyl-L-leucine transport via ABC system, periplasmatic
   L-alanyl-L-leucine [periplasm] + ATP [cytosol] + Water [cytosol] → ADP [cytosol] + L-alanyl-L-leucine [cytosol] + proton [cytosol] + hydrogenphosphate [cytosol]

187. L-alanyl-L-threonine diffusion extracellular to periplasm
   L-alanyl-L-threonine [extracellular space] ⇌ L-alanyl-L-threonine [periplasm]

188. L-alanyl-L-threonine transport via ABC system, periplasmatic
   L-alanyl-L-threonine [periplasm] + ATP [cytosol] + Water [cytosol] → ADP [cytosol] + L-alanyl-L-threonine [cytosol] + proton [cytosol] + hydrogenphosphate [cytosol]

189. D-alanine diffusion extracellular to periplasm
   D-alanine [extracellular space] ⇌ D-alanine [periplasm]

190. D-alanine transport in via proton symport (periplasm)
   D-alanine [periplasm] + proton [periplasm] → D-alanine [cytosol] + proton [cytosol]

191. L-alanine diffusion extracellular to periplasm
   L-alanine [extracellular space] ⇌ L-alanine [periplasm]

192. L-Alanine Reversible Transport via Proton Symport, periplasmatic
   L-alanine [periplasm] + proton [periplasm] ⇌ L-alanine [cytosol] + proton [cytosol]

193. Allantoin diffusion extracellular to periplasm
   Allantoin [extracellular space] ⇌ Allantoin [periplasm]

194. Allatoin transport in via proton symport, periplasmatic
   Allantoin [periplasm] + proton [periplasm] ⇌ Allantoin [cytosol] + proton [cytosol]

195. 4-Hydroxyalprazolam Glucuronide diffusion extracellular to periplasm
   4-Hydroxyalprazolam Glucuronide [extracellular space] ⇌ 4-Hydroxyalprazolam Glucuronide [periplasm]

196. Glucuronate transport in via proton symport 4-Hydroxyalprazolam Glucuronide, periplasmatic
   4-Hydroxyalprazolam Glucuronide [periplasm] + proton [periplasm] → 4-Hydroxyalprazolam Glucuronide [cytosol] + proton [cytosol]

197. beta-glucuronidase reaction product export 4-Hydroxyalprazolam, periplasmatic
   4-Hydroxyalprazolam [cytosol] → 4-Hydroxyalprazolam [periplasm]

198. 4-Hydroxyalprazolam diffusion extracellular to periplasm
   4-Hydroxyalprazolam [extracellular space] ⇌ 4-Hydroxyalprazolam [periplasm]

199. Alpha-Hydroxyalprazolam Glucuronide diffusion extracellular to periplasm
   Alpha-Hydroxyalprazolam Glucuronide [extracellular space] ⇌ Alpha-Hydroxyalprazolam Glucuronide [periplasm]

200. Glucuronate transport in via proton symport Alpha-Hydroxyalprazolam Glucuronide, periplasmatic
   Alpha-Hydroxyalprazolam Glucuronide [periplasm] + proton [periplasm] → Alpha-Hydroxyalprazolam Glucuronide [cytosol] + proton [cytosol]

201. beta-glucuronidase reaction product export Alpha-Hydroxyalprazolam, periplasmatic
   Alpha-Hydroxyalprazolam [cytosol] → Alpha-Hydroxyalprazolam [periplasm]

202. Alpha-Hydroxyalprazolam diffusion extracellular to periplasm
   Alpha-Hydroxyalprazolam [extracellular space] ⇌ Alpha-Hydroxyalprazolam [periplasm]

203. Desmethylalfentanil Glucuronide (AM14 Glucuronide) diffusion extracellular to periplasm
   Desmethylalfentanil Glucuronide (AM14 Glucuronide) [extracellular space] ⇌ Desmethylalfentanil Glucuronide (AM14 Glucuronide) [periplasm]

204. Glucuronate transport in via proton symport Desmethylalfentanil Glucuronide (AM14 Glucuronide), periplasmatic
   Desmethylalfentanil Glucuronide (AM14 Glucuronide) [periplasm] + proton [periplasm] → Desmethylalfentanil Glucuronide (AM14 Glucuronide) [cytosol] + proton [cytosol]

205. beta-glucuronidase reaction product export Desmethylalfentanil (AM14), periplasmatic
   Desmethylalfentanil (AM14) [cytosol] → Desmethylalfentanil (AM14) [periplasm]

206. Desmethylalfentanil (AM14) diffusion extracellular to periplasm
   Desmethylalfentanil (AM14) [extracellular space] ⇌ Desmethylalfentanil (AM14) [periplasm]

207. beta-glucuronidase reaction product export AM1c (cyclosporine), periplasmatic
   AM1c (cyclosporine) [cytosol] → AM1c (cyclosporine) [periplasm]

208. AM1c (cyclosporine) diffusion extracellular to periplasm
   AM1c (cyclosporine) [extracellular space] ⇌ AM1c (cyclosporine) [periplasm]

209. AM1c-glucuronide (cyclosporine) diffusion extracellular to periplasm
   AM1c-glucuronide (cyclosporine) [extracellular space] ⇌ AM1c-glucuronide (cyclosporine) [periplasm]

210. Glucuronate transport in via proton symport AM1c-glucuronide (cyclosporine), periplasmatic
   AM1c-glucuronide (cyclosporine) [periplasm] + proton [periplasm] → AM1c-glucuronide (cyclosporine) [cytosol] + proton [cytosol]